# Cardiolipin Biosynthesis CL(22:5(4Z,7Z,10Z,13Z,16Z)/22:5(7Z,10Z,13Z,16Z,19Z)/22:5(7Z,10Z,13Z,16Z,19Z)/22:5(4Z,7Z,10Z,13Z,16Z)) (SMP0095475, PW096496)

Organism: Rattus norvegicus
Category: Metabolic

## Description
Cardiolipin (CL) is an important component of the inner mitochondrial membrane where it constitutes about 20% of the total lipid composition. It is essential for the optimal function of numerous enzymes that are involved in mitochondrial energy metabolism (Wikipedia). Cardiolipin biosynthesis occurs mainly in the mitochondria, but there also exists an alternative synthesis route for CDP-diacylglycerol that takes place in the endoplasmic reticulum. This second route may supplement this pathway. All membrane-localized enzymes are coloured dark green in the image. First, dihydroxyacetone phosphate (or glycerone phosphate) from glycolysis is used by the cytosolic enzyme glycerol-3-phosphate dehydrogenase [NAD(+)] to synthesize sn-glycerol 3-phosphate. Second, the mitochondrial outer membrane enzyme glycerol-3-phosphate acyltransferase esterifies an acyl-group to the sn-1 position of sn-glycerol 3-phosphate to form 1-acyl-sn-glycerol 3-phosphate (lysophosphatidic acid or LPA). Third, the enzyme 1-acyl-sn-glycerol-3-phosphate acyltransferase converts LPA into phosphatidic acid (PA or 1,2-diacyl-sn-glycerol 3-phosphate) by esterifying an acyl-group to the sn-2 position of the glycerol backbone. PA is then transferred to the inner mitochondrial membrane to continue cardiolipin synthesis. Fourth, magnesium-dependent phosphatidate cytidylyltransferase catalyzes the conversion of PA into CDP-diacylglycerol. Fifth, CDP-diacylglycerol--glycerol-3-phosphate 3-phosphatidyltransferase synthesizes phosphatidylglycerophosphate (PGP). Sixth, phosphatidylglycerophosphatase and protein-tyrosine phosphatase dephosphorylates PGP to form phosphatidylglycerol (PG). Last, cardiolipin synthase catalyzes the synthesis of cardiolipin by transferring a phosphatidyl group from a second CDP-diacylglycerol to PG. It requires a divalent metal cation cofactor.

## Proteins
Phosphatidate cytidylyltransferase (Cds2, G3V8W2); Phosphatidylglycerophosphatase and protein-tyrosine phosphatase 1 (Ptpmt1, G3V7B6); CDP-diacylglycerol--glycerol-3-phosphate 3-phosphatidyltransferase (Pgs1, D4A5W8); Cardiolipin synthase (CMP-forming) (Crls1, Q5U2V5); Glycerol-3-phosphate dehydrogenase [NAD(+)] (Gpd1l, D3ZAP9); Glycerol-3-phosphate acyltransferase 2, mitochondrial (Gpat2, D3ZI76); 1-acylglycerol-3-phosphate O-acyltransferase 1

## Metabolites
CDP-DG(22:5(4Z,7Z,10Z,13Z,16Z)/22:5(7Z,10Z,13Z,16Z,19Z)); CDP-DG(22:5(7Z,10Z,13Z,16Z,19Z)/22:5(4Z,7Z,10Z,13Z,16Z)); CL(22:5(4Z,7Z,10Z,13Z,16Z)/22:5(7Z,10Z,13Z,16Z,19Z)/22:5(7Z,10Z,13Z,16Z,19Z)/22:5(4Z,7Z,10Z,13Z,16Z)); Clupanodonoyl-CoA; Coenzyme A; Cytidine monophosphate; Cytidine triphosphate; Dihydroxyacetone phosphate; Glycerol 3-phosphate; Hydrogen Ion; LPA(22:5(4Z,7Z,10Z,13Z,16Z)/0:0); NAD; NADH; Osbondoyl-CoA; PA(22:5(4Z,7Z,10Z,13Z,16Z)/22:5(7Z,10Z,13Z,16Z,19Z)); PG(22:5(4Z,7Z,10Z,13Z,16Z)/22:5(7Z,10Z,13Z,16Z,19Z)); PGP(22:5(4Z,7Z,10Z,13Z,16Z)/22:5(7Z,10Z,13Z,16Z,19Z)); Phosphate; Pyrophosphate; Water

## Reactions
1. NADH + Dihydroxyacetone phosphate + Hydrogen Ion => NAD + Glycerol 3-phosphate; catalyst: Glycerol-3-phosphate dehydrogenase [NAD(+)], cytoplasmic (Gpd1l)
2. Osbondoyl-CoA + Glycerol 3-phosphate => Coenzyme A + LPA(22:5(4Z,7Z,10Z,13Z,16Z)/0:0); catalyst: Glycerol-3-phosphate acyltransferase 2, mitochondrial (Gpat2)
3. Clupanodonoyl-CoA + LPA(22:5(4Z,7Z,10Z,13Z,16Z)/0:0) => Coenzyme A + PA(22:5(4Z,7Z,10Z,13Z,16Z)/22:5(7Z,10Z,13Z,16Z,19Z)); catalyst: 1-acylglycerol-3-phosphate O-acyltransferase 1
4. Transport: PA(22:5(4Z,7Z,10Z,13Z,16Z)/22:5(7Z,10Z,13Z,16Z,19Z)) [Mitochondrial Outer Membrane] => PA(22:5(4Z,7Z,10Z,13Z,16Z)/22:5(7Z,10Z,13Z,16Z,19Z)) [Mitochondrial Inner Membrane]
5. Cytidine triphosphate + PA(22:5(4Z,7Z,10Z,13Z,16Z)/22:5(7Z,10Z,13Z,16Z,19Z)) => Pyrophosphate + CDP-DG(22:5(4Z,7Z,10Z,13Z,16Z)/22:5(7Z,10Z,13Z,16Z,19Z)); catalyst: Phosphatidate cytidylyltransferase (Cds2); EC 2.7.7.41
6. CDP-DG(22:5(4Z,7Z,10Z,13Z,16Z)/22:5(7Z,10Z,13Z,16Z,19Z)) + Glycerol 3-phosphate => Cytidine monophosphate + PGP(22:5(4Z,7Z,10Z,13Z,16Z)/22:5(7Z,10Z,13Z,16Z,19Z)); catalyst: CDP-diacylglycerol--glycerol-3-phosphate 3-phosphatidyltransferase (Pgs1); EC 2.7.8.5
7. Water + PGP(22:5(4Z,7Z,10Z,13Z,16Z)/22:5(7Z,10Z,13Z,16Z,19Z)) => Phosphate + PG(22:5(4Z,7Z,10Z,13Z,16Z)/22:5(7Z,10Z,13Z,16Z,19Z)); catalyst: Phosphatidylglycerophosphatase and protein-tyrosine phosphatase 1 (Ptpmt1)
8. CDP-DG(22:5(7Z,10Z,13Z,16Z,19Z)/22:5(4Z,7Z,10Z,13Z,16Z)) + PG(22:5(4Z,7Z,10Z,13Z,16Z)/22:5(7Z,10Z,13Z,16Z,19Z)) => Cytidine monophosphate + CL(22:5(4Z,7Z,10Z,13Z,16Z)/22:5(7Z,10Z,13Z,16Z,19Z)/22:5(7Z,10Z,13Z,16Z,19Z)/22:5(4Z,7Z,10Z,13Z,16Z)); catalyst: Cardiolipin synthase (CMP-forming) (Crls1)

## Linked pathways
Glycolysis via Dihydroxyacetone phosphate